Nitrogen metabolism in an organism or community that the file does not name
Subsystem of SRR9205920.asm1 (Gibbons-Lab/2021_microbiome_course_data), a genome-scale metabolic model of an organism or community that the file does not name. It holds 13 reactions and 11 genes.
The model file names no subsystems; reactions are grouped by the subsystem or pathway that their identifiers have in BiGG, VMH, KEGG or MetaCyc, so a group may be only a fragment of its pathway.

1. Agmatine deaminase (AGMDA), EC 3.5.3.12
   Agmatine + H2O → N-Carbamoylputrescine + Ammonium  (cytosol)
   Genes: k141_256_54

2. N-carbamoylputrescine amidohydrolase (CBPAH)
   N-Carbamoylputrescine + 2 H2O + H+ → Bicarbonate + Ammonium + Putrescine  (cytosol)
   Genes: k141_256_53

3. Allantoinase (ALLTN), EC 3.5.2.5
   Allantoin + H2O → Allantoate + H+  (cytosol)
   Genes: k141_144_50

4. Glycine cleavage system, cytosol (GLYCL_2), EC 1.4.4.2, 1.8.1.4, 2.1.2.10
   CO2 + 5,10-Methylenetetrahydrofolate + NADH + Ammonium → Glycine + NAD+ + 5,6,7,8-Tetrahydrofolate  (cytosol)
   Genes: k141_25_12

5. Carboxylic acid dissociation (H2CO3D)
   CO2 + H2O ⇌ Carbonic acid  (cytosol)
   Genes: k141_130_8

6. NADH:flavorubredoxin oxidoreductase (NHFRBO), EC 1.7.1.14
   H+ + NADH + 2 Nitric oxide → H2O + Nitrous oxide + NAD+  (cytosol)
   Genes: k141_194_5

7. Nitrous oxide reductase (nadh) (N2OR), EC 1.7.99.6
   H+ + Nitrous oxide + NADH → H2O + Nitrogen + NAD+  (cytosol)
   Genes: k141_217_7

8. Nitrite Reductase (NADPH) (NTRIR2y), EC 1.7.1.4
   5 H+ + 3 NADPH + Nitrite → 2 H2O + 3 NADP+ + Ammonium  (cytosol)
   Genes: k141_78_41

9. Nitrite Reductase (Ubiquinole-8, periplasm) (NTRIR3pp)
   2 H+ [periplasm] + Nitrite [periplasm] + 3 Ubiquinol-8 [cytosol] → 2 H2O [periplasm] + Ammonium [periplasm] + 3 Ubiquinone-8 [cytosol]
   Genes: k141_154_6

10. Nitrite Reductase (Menaquinole-8, periplasm) (NTRIR4pp)
   2 H+ [periplasm] + 3 Menaquinol 8 [cytosol] + Nitrite [periplasm] → 2 H2O [periplasm] + 3 Menaquinone 8 [cytosol] + Ammonium [periplasm]
   Genes: k141_154_6

11. Ureidoglycolate hydrolase (UGLYCH), EC 3.5.1.116, 3.5.3.19
   H2O + 2 H+ + (-)-Ureidoglycolate → CO2 + Glyoxylate + 2 Ammonium  (cytosol)

12. Glutamate dehydrogenase (NAD) (GDH1), EC 1.4.1.2, 1.4.1.3, 1.4.1.4
   L-Glutamate + H2O + NAD+ ⇌ 2-Oxoglutarate + 2 H+ + NADH + Ammonia  (cytosol)
   Genes: k141_12_41

13. L-glutamate ferredoxin oxidoreductase (GLMS_syn), EC 1.4.7.1
   2-Oxoglutarate + 2 Reduced ferredoxin + L-Glutamine + 2 H+ → 2 Oxidized ferredoxin + 2 L-Glutamate  (cytosol)
   Genes: k141_19_22

Genes: k141_256_54, k141_144_50, k141_256_53, k141_12_41, k141_19_22, k141_25_12, k141_130_8, k141_217_7, k141_194_5, k141_78_41, k141_154_6